# Cardiolipin Biosynthesis CL(i-12:0/14:0/19:0/22:0) (SMP0675804)

Organism: Rattus norvegicus
Category: Metabolite Pathway / Metabolic
Propagated by homology from SMP0231017

## Description
Cardiolipin (CL) is an important component of the inner mitochondrial membrane where it constitutes about 20% of the total lipid composition. It is essential for the optimal function of numerous enzymes that are involved in mitochondrial energy metabolism (Wikipedia). Cardiolipin biosynthesis occurs mainly in the mitochondria, but there also exists an alternative synthesis route for CDP-diacylglycerol that takes place in the endoplasmic reticulum. This second route may supplement this pathway. All membrane-localized enzymes are coloured dark green in the image. First, dihydroxyacetone phosphate (or glycerone phosphate) from glycolysis is used by the cytosolic enzyme glycerol-3-phosphate dehydrogenase [NAD(+)] to synthesize sn-glycerol 3-phosphate. Second, the mitochondrial outer membrane enzyme glycerol-3-phosphate acyltransferase esterifies an acyl-group to the sn-1 position of sn-glycerol 3-phosphate to form 1-acyl-sn-glycerol 3-phosphate (lysophosphatidic acid or LPA). Third, the enzyme 1-acyl-sn-glycerol-3-phosphate acyltransferase converts LPA into phosphatidic acid (PA or 1,2-diacyl-sn-glycerol 3-phosphate) by esterifying an acyl-group to the sn-2 position of the glycerol backbone. PA is then transferred to the inner mitochondrial membrane to continue cardiolipin synthesis. Fourth, magnesium-dependent phosphatidate cytidylyltransferase catalyzes the conversion of PA into CDP-diacylglycerol. Fifth, CDP-diacylglycerol--glycerol-3-phosphate 3-phosphatidyltransferase synthesizes phosphatidylglycerophosphate (PGP). Sixth, phosphatidylglycerophosphatase and protein-tyrosine phosphatase dephosphorylates PGP to form phosphatidylglycerol (PG). Last, cardiolipin synthase catalyzes the synthesis of cardiolipin by transferring a phosphatidyl group from a second CDP-diacylglycerol to PG. It requires a divalent metal cation cofactor.

## References
PMID 15057822, PMID 22673903, PMID 15489334, PMID 15632090